One subsystem of 1962403.0 (lanl/friendlyNets), a genome-scale metabolic model of Novosphingobium sp. PC22D: 10 reactions and 26 genes.
The model file names no subsystems; reactions are grouped by the subsystem or pathway that their identifiers have in BiGG, VMH, KEGG or MetaCyc, so a group may be only a fragment of its pathway.

1. 2-phenylacetamide amidohydrolase, EC 3.5.1.4
   2-Phenylacetamide + H2O + H+ <-> PACT + NH3  (cytosol)
   Genes: WP_098105256.1

2. acetaldehyde:NAD+ oxidoreductase (CoA-acetylating), EC 1.2.1.10
   NAD + CoA + Acetaldehyde <-> NADH + Acetyl-CoA + H+  (cytosol)
   Genes: WP_098108056.1 or WP_206049216.1 or WP_098106950.1 or WP_098107805.1 or WP_098105951.1 or WP_098104723.1 or WP_098107805.1

3. L-Phenylalanine,tetrahydrobiopterin:oxygen oxidoreductase (4-hydroxylating), EC 1.14.16.1
   Tetrahydrobiopterin + O2 + L-Phenylalanine -> Dihydrobiopterin + H2O + L-Tyrosine  (cytosol)
   Genes: WP_098105701.1

4. 2-Hydroxy-6-oxonona-2,4-diene-1,9-dioate succinylhydrolase, EC 3.7.1.-, 3.7.1.14
   2-Hydroxy-6-oxonona-2,4-diene-1,9-dioate + H2O -> Oxopent-4-enoate + Succinate + H+  (cytosol)
   Genes: WP_098105021.1 or WP_240530246.1

5. 2-oxopent-4-enoate hydratase, EC 4.2.1.80
   H2O + Oxopent-4-enoate -> 4-Hydroxy-2-oxovalerate  (cytosol)
   Genes: WP_010891017.1 or WP_098108420.1 or WP_098106023.1

6. 4-hydroxy-2-oxopentanoate pyruvate-lyase (acetaldehyde-forming), EC 4.1.3.39
   Pyruvate + Acetaldehyde <-> 4-Hydroxy-2-oxovalerate  (cytosol)
   Genes: WP_010891015.1 or WP_098106024.1

7. 2-hydroxy-6-ketononotrienedioate hydrolase, EC 3.7.1.-, 3.7.1.14
   2-Hydroxy-6-ketononatrienedioate + H2O -> H+ + Fumarate + Oxopent-4-enoate  (cytosol)
   Genes: WP_098105021.1 or WP_240530246.1

8. (S)-3-hydroxyacyl-CoA:NAD+ oxidoreductase, EC 1.1.1.157, 1.1.1.35
   (3S)-3-Hydroxyadipyl-CoA + NAD + 4 H+ <-> NADH + 3-Oxoadipyl-CoA  (cytosol)
   Genes: WP_206049472.1 or WP_098108725.1 or WP_098103781.1 or WP_206049299.1

9. L-Phenylalanine:2-oxoglutarate aminotransferase, EC 2.6.1.1, 2.6.1.5, 2.6.1.57
   2-Oxoglutarate + L-Phenylalanine <-> L-Glutamate + Phenylpyruvate  (cytosol)
   Genes: WP_098105487.1 or WP_206049447.1 or WP_098107926.1 or WP_098103832.1 or WP_098105540.1 or (WP_098104492.1 and WP_098104492.1)

10. Phenylpyruvate:oxygen oxidoreductase (hydroxylating,decarboxylating), EC 1.13.11.27
   Phenylpyruvate + O2 -> 2-Hydroxyphenylacetate + CO2  (cytosol)
   Genes: WP_098105700.1

Genes: WP_098105256.1, WP_098108056.1, WP_206049216.1, WP_098106950.1, WP_098107805.1, WP_098105951.1, WP_098104723.1, WP_098105700.1, WP_098105701.1, WP_098105021.1, WP_240530246.1, WP_206049472.1, WP_098108725.1, WP_098103781.1, WP_206049299.1, WP_010891015.1, WP_098106024.1, WP_010891017.1, WP_098108420.1, WP_098106023.1, WP_098105487.1, WP_206049447.1, WP_098107926.1, WP_098103832.1, WP_098105540.1, WP_098104492.1

Subsystem: Phenylalanine metabolism